Core_model_1_0_0_alpha (Subasree514/Flux_Simulations): leucinebiosynthesis
Organism: an organism or community that the file does not name
5 reactions.

1. 2-ISOPROPYLMALATESYN-RXN:NIL (2_ISOPROPYLMALATESYN_RXN_p), EC 2.3.3.13
   H2O + 2-KETO-ISOVALERATE + ACETYL-COA → H+ + 3-CARBOXY-3-HYDROXY-ISOCAPROATE + CO-A  (plastid)

2. 3-ISOPROPYLMALISOM-RXN:NIL (3_ISOPROPYLMALISOM_RXN_p), EC 4.2.1.33
   3-CARBOXY-3-HYDROXY-ISOCAPROATE → 2-isopropylmaleate + H2O  (plastid)

3. RXN-8991:NIL (RXN_8991_p), EC 4.2.1.33
   H2O + 2-isopropylmaleate → 2-D-THREO-HYDROXY-3-CARBOXY-ISOCAPROATE  (plastid)

4. 3-ISOPROPYLMALDEHYDROG-RXN:3-isopropylmalate dehydrogenase (3_ISOPROPYLMALDEHYDROG_RXN_p), EC 1.1.1.85
   NAD + 2-D-THREO-HYDROXY-3-CARBOXY-ISOCAPROATE → (2S)-2-isopropyl-3-oxosuccinate + H+ + NADH  (plastid)

5. RXN-7800:NIL (RXN_7800_p)
   H+ + (2S)-2-isopropyl-3-oxosuccinate → CARBON-DIOXIDE + 2K-4CH3-PENTANOATE  (plastid)